One subsystem of Gut microbiome atlas model msp_0736c, a genome-scale metabolic model of Bacteroides sp. An322 & UBA1451 (metagenomic species pangenome msp_0736c): 8 reactions.
The model file names no subsystems; reactions are grouped by the subsystem or pathway that their identifiers have in BiGG, VMH, KEGG or MetaCyc, so a group may be only a fragment of its pathway.

- ATP + Ala-Ala + UDP-N-acetylmuramoyl-L-alanyl-D-glutamyl-L-lysine => ADP + Phosphate + H+ + UDP-N-acetylmuramoyl-L-alanyl-D-glutamyl-L-lysyl-D-alanyl-D-alanine in the cytosol. UDP-N-acetylmuramoyl-L-alanyl-D-glutamyl-L-lysine:alanyl-D-alanine (EC 6.3.2.10), no gene assigned.
- ATP + Ala-Ala + UDP-N-acetylmuramoyl-L-alanyl-gamma-D-glutamyl-L-lysine => ADP + Phosphate + H+ + UDPMurAc(oyl-L-Ala-D-gamma-Glu-L-Lys-D-Ala-D-Ala) in the cytosol. UDP-N-acetylmuramoyl-L-alanyl-D-glutamyl-L-lysine:alanyl-D-alanine (EC 6.3.2.10), no gene assigned.
- Undecaprenylphosphate + UDPMurAc(oyl-L-Ala-D-gamma-Glu-L-Lys-D-Ala-D-Ala) <=> UMP + MurAc(oyl-L-Ala-D-gamma-Glu-L-Lys-D-Ala-D-Ala)-diphospho- undecaprenol in the cytosol. UDPMurAc(oyl-L-Ala-D-gamma-Glu-L-Lys-D-Ala-D-Ala):undecaprenyl- (EC 2.7.8.13), no gene assigned.
- Undecaprenylphosphate + UDP-N-acetylmuramoyl-L-alanyl-D-glutamyl-6-carboxy-L-lysyl-D-alanyl- D-alanine <=> UMP + Undecaprenyl-diphospho-N-acetylmuramoyl-L-alanyl-D-glutamyl-meso-2-6-diaminopimeloyl-D-alanyl-D-alanine in the cytosol. UDPMurAc(oyl-L-Ala-D-gamma-Glu-L-Lys-D-Ala-D-Ala):undecaprenyl- (EC 2.7.8.13), no gene assigned.
- UDP-N-acetylglucosamine + Undecaprenyl-diphospho-N-acetylmuramoyl-L-alanyl-D-glutamyl-meso-2-6-diaminopimeloyl-D-alanyl-D-alanine <=> UDP + Undecaprenyl-diphospho-N-acetylmuramoyl--N-acetylglucosamine-L-ala-D-glu-meso-2-6-diaminopimeloyl-D-ala-D-ala in the cytosol. UDP-N-acetylglucosamine-N-acetylmuramyl-(pentapeptide)pyrophosphoryl-undecaprenol N-acetylglucosamine transferase (EC 2.4.1.227), no gene assigned.
- UDP-N-acetylglucosamine + MurAc(oyl-L-Ala-D-gamma-Glu-L-Lys-D-Ala-D-Ala)-diphospho- undecaprenol <=> UDP + Undecaprenyl-diphospho-N-acetylmuramoyl-(N-acetylglucosamine)-L-alanyl-gamma-D-glutamyl-L-lysyl-D-alanyl-D-alanine in the cytosol. UDP-N-acetylglucosamine-N-acetylmuramyl-(pentapeptide)pyrophosphoryl-undecaprenol N-acetylglucosamine transferase (EC 2.4.1.227), no gene assigned.
- ATP + NH3 + Undecaprenyl-diphospho-N-acetylmuramoyl-(N-acetylglucosamine)-L-alanyl-gamma-D-glutamyl-L-lysyl-D-alanyl-D-alanine => ADP + Phosphate + H+ + Undecaprenyl-diphospho-N-acetylmuramoyl-(N-acetylglucosamine)-L-alanyl-D-isoglutaminyl-L-lysyl-D-alanyl-D-alanine in the cytosol. Undecaprenyl-diphospho-N-acetylmuramoyl-(N-acetylglucosamine)- (EC 6.3.1.2), no gene assigned.
- H2O + Bactoprenyl diphosphate => Phosphate + H+ + Undecaprenylphosphate in the cytosol. Undecaprenyl-diphosphate phosphohydrolase (EC 3.6.1.27), no gene assigned.

Subsystem: Peptidoglycan biosynthesis